Phosphatidylcholine Biosynthesis PC(22:0/18:0) (SMP0150324)

Organism: Bos taurus
Category: Metabolite Pathway / Metabolic
Propagated by homology from SMP0014800

Description
Phosphatidylcholines (PC) are a class of phospholipids that incorporate a phosphocholine headgroup into a diacylglycerol backbone. They are the most abundant phospholipid in eukaryotic cell membranes and has both structural and signalling roles. In eukaryotes, there exist two phosphatidylcholine biosynthesis pathways: the Kennedy pathway and the methylation pathway. The Kennedy pathway begins with the direct phosphorylation of free choline into phosphocholine followed by conversion into CDP-choline and subsequently phosphatidylcholine. It is the major synthesis route in animals. The methylation pathway involves the 3 successive methylations of phosphatidylethanolamine to form phosphatidylcholine. The first reaction of the Kennedy pathway involves the cytosol-localized enzyme choline/ethanolamine kinase catalyzing the conversion of choline into phosphocholine. Second, choline-phosphate cytidylyltransferase, localized to the endoplasmic reticulum membrane, catalyzes the conversion of phosphocholine to CDP-choline. Last, choline/ethanolaminephosphotransferase catalyzes phosphatidylcholine biosynthesis from CDP-choline. It requires either magnesium or manganese ions as cofactors. A parallel Kennedy pathway forms phosphatidylethanolamine from ethanolamine - the only difference being a different enzyme, ethanolamine-phosphate cytidylyltransferase, catalyzing the second step. Phosphatidylethanolamine is also synthesized from phosphatidylserine in the mitochondrial membrane by phosphatidylserine decarboxylase. Phosphatidylethanolamine funnels into the methylation pathway in which phosphatidylethanolamine N-methyltransferase (PEMT) then catalyzes three sequential N-methylation steps to convert phosphatidylethanolamine to phosphatidylcholine. PEMT uses S-adenosyl-L-methionine as a methyl donor.

Reactions among these elements
1. Ethanolamine + Adenosine triphosphate => O-Phosphoethanolamine + Adenosine diphosphate + Hydrogen Ion; catalysed by Choline/ethanolamine kinase
2. Cytidine triphosphate + O-Phosphoethanolamine => Pyrophosphate + CDP-ethanolamine; catalysed by Ethanolamine-phosphate cytidylyltransferase (PCYT2)
3. CDP-ethanolamine + DG(22:0/18:0/0:0) => Cytidine monophosphate + PE(22:0/18:0); catalysed by Choline/ethanolaminephosphotransferase
4. S-Adenosylmethionine + PE(22:0/18:0) => S-Adenosylhomocysteine + PE-NMe(22:0/18:0); catalysed by Phosphatidylethanolamine N-methyltransferase
5. PE-NMe(22:0/18:0) + S-Adenosylmethionine => PE-NMe2(22:0/18:0) + S-Adenosylhomocysteine; catalysed by Phosphatidylethanolamine N-methyltransferase
6. S-Adenosylmethionine + PE-NMe2(22:0/18:0) => S-Adenosylhomocysteine + PC(22:0/18:0); catalysed by Phosphatidylethanolamine N-methyltransferase
7. Choline + Adenosine triphosphate => Phosphorylcholine + Adenosine diphosphate; catalysed by Choline/ethanolamine kinase
8. Phosphorylcholine + Cytidine triphosphate + Hydrogen Ion => CDP-Choline + Pyrophosphate; catalysed by Choline-phosphate cytidylyltransferase (PCYT2)
9. CDP-Choline + DG(22:0/18:0/0:0) => Cytidine monophosphate + Hydrogen Ion + PC(22:0/18:0); catalysed by Choline/ethanolaminephosphotransferase
10. Phosphorylcholine => CDP-Choline; catalysed by Choline-phosphate cytidylyltransferase A (PCYT2)
11. PS(22:0/18:0) => PE(22:0/18:0) + Carbon dioxide; catalysed by Phosphatidylserine decarboxylase

Proteins
Ethanolamine-phosphate cytidylyltransferase (PCYT2, Q5EA75); Phosphatidylethanolamine N-methyltransferase (PEMT, Q7YRH6); Choline-phosphate cytidylyltransferase; Choline/ethanolamine kinase; Choline/EthanolaminePhosphoTransferase

Genes in the diagram
CHKA, CHPT1

Metabolites
Adenosine diphosphate; Adenosine triphosphate; Carbon dioxide; CDP-Choline; CDP-ethanolamine; Choline; Cytidine monophosphate; Cytidine triphosphate; DG(22:0/18:0/0:0); Ethanolamine; Hydrogen Ion; O-Phosphoethanolamine; PC(22:0/18:0); PE(22:0/18:0); PE-NMe(22:0/18:0); PE-NMe2(22:0/18:0); Phosphorylcholine; PS(22:0/18:0); Pyrophosphate; S-Adenosylhomocysteine; S-Adenosylmethionine

References
PMID 16305752, PMID 19393038, PMID 6859873